1258.0 (lanl/friendlyNets): ubiquinol-8 biosynthesis (eukaryotic)
Organism: Peptoniphilus asaccharolyticus
3 reactions.
The model file names no subsystems; reactions are grouped by the subsystem or pathway that their identifiers have in BiGG, VMH, KEGG or MetaCyc, so a group may be only a fragment of its pathway.

reaction | equation | compartment | EC | gene rule | PMID
rxn25474_c0: RXN-9277 | NADPH + O2 + H+ + 3-Octaprenyl-4-hydroxybenzoate -> 3,4-dihydroxy-5-all-trans-octaprenylbenzoate + H2O + NADP | cytosol | 1.14.13.- | - | -
rxn22114_c0: 3-octaprenyl-4,5-dihydroxybenzoate methyltransferase | S-Adenosyl-L-methionine + 3,4-dihydroxy-5-all-trans-octaprenylbenzoate -> S-Adenosyl-homocysteine + H+ + 3-(3,7,11,15,19,23-octamethyltetracosa-2,6,10,14,18,22-hexaenyl) -4-hydroxy-5-methoxy-benzoic acid | cytosol | 2.1.1.114 | - | -
rxn25479_c0: RXN-9283 | 3-(3,7,11,15,19,23-octamethyltetracosa-2,6,10,14,18,22-hexaenyl) -4-hydroxy-5-methoxy-benzoic acid + H+ -> CO2 + 2-Octaprenyl-6-methoxyphenol | cytosol | 4.1.1.- | - | -